One subsystem of Path2Models BMID000000142454, a genome-scale metabolic model of Escherichia coli O44:H18 (strain 042 / EAEC): 46 reactions and 93 genes.
The model assigns no subsystems; reactions are grouped by the KEGG pathway of their KEGG reaction, so a group may be only a fragment of its pathway. Arrows are two-way because the pipeline did not curate directions.

- CoA + acetoacetyl-CoA(4-) <=> 2 acetyl-CoA(4-) in the intracellular. Acetyl-CoA:acetyl-CoA C-acetyltransferase (EC 2.3.1.16, 2.3.1.9), encoded by EC042_2465 or EC042_3042.
- dihydrolipoylprotein + acetyl-CoA(4-) <=> CoA + [Dihydrolipoyllysine-residue acetyltransferase] S-acetyldihydrolipoyllysine in the intracellular. acetyl-CoA:enzyme N6-(dihydrolipoyl)lysine S-acetyltransferase (EC 2.3.1.12), encoded by EC042_0114 or EC042_0113 or EC042_0115.
- H(+) + [Dihydrolipoyllysine-residue acetyltransferase] S-acetyldihydrolipoyllysine + Thiamine diphosphate <=> 2-Hydroxyethyl-ThPP + Enzyme N6-(lipoyl)lysine in the intracellular. R03270 (EC 1.2.4.1), encoded by EC042_0113 or EC042_0114 or EC042_0115.
- H(+) + H(+) + pyruvate + Thiamine diphosphate <=> CO(2) + 2-Hydroxyethyl-ThPP in the intracellular. pyruvate:thiamin diphosphate acetaldehydetransferase (decarboxylating) (EC 1.2.4.1, 2.2.1.6, 4.1.1.1), encoded by EC042_0113 or EC042_0079 or EC042_0080 or EC042_4025 or EC042_4026 or EC042_4146 or EC042_4147 or EC042_0114 or EC042_0115 or MetaCyc_GCV7_112_MONOMER.
- CO(2) + ADP + phosphoenolpyruvate <=> ATP + oxaloacetate in the intracellular. ATP:oxaloacetate carboxy-lyase (transphosphorylating;phosphoenolpyruvate-forming) (EC 4.1.1.49), encoded by EC042_3664 or EC042_4331 or MetaCyc_GCV7_3708_MONOMER.
- H(+) + NADH(2-) + oxaloacetate <=> NAD(+) + (S)-malate in the intracellular. (S)-malate:NAD+ oxidoreductase (EC 1.1.1.299, 1.1.1.37, 1.1.1.38), encoded by EC042_3521 or MetaCyc_GCV7_3558_MONOMER.
- H2O + fumarate(2-) <=> (S)-malate in the intracellular. (S)-malate hydro-lyase (fumarate-forming) (EC 4.2.1.2), encoded by EC042_0749 or EC042_1779 or EC042_1780 or EC042_4487 or MetaCyc_GCV7_751_MONOMER or MetaCyc_GCV7_1791_MONOMER or MetaCyc_GCV7_1792_MONOMER or MetaCyc_GCV7_4553_MONOMER.
- NAD(+) + (S)-malate <=> NADH(2-) + CO(2) + pyruvate in the intracellular. (S)-malate:NAD+ oxidoreductase (decarboxylating) (EC 1.1.1.38, 1.1.1.39, 1.1.1.40, 4.1.1.3), encoded by EC042_1612 or EC042_2662 or MetaCyc_GCV7_1623_MONOMER.
- H(+) + oxaloacetate + phosphate <=> CO(2) + H2O + phosphoenolpyruvate in the intracellular. phosphate:oxaloacetate carboxy-lyase (adding phosphate;phosphoenolpyruvate-forming) (EC 4.1.1.31), encoded by EC042_4331 or EC042_3664.
- CO(2) + pyruvate + NADPH <=> NADP(+) + (S)-malate in the intracellular. (S)-Malate:NADP+ oxidoreductase(oxaloacetate-decarboxylating) (EC 1.1.1.38, 1.1.1.39, 1.1.1.40, 4.1.1.3), encoded by EC042_2662 or MetaCyc_GCV7_2694_MONOMER.
- H(+) + FAD + (S)-malate <=> H(+) + FADH2 + oxaloacetate in the intracellular. (S)-Malate:(acceptor) oxidoreductase (EC 1.1.5.4, 1.1.99.16), encoded by EC042_2451.
- pyruvate + (S)-malate <=> (S)-lactate + oxaloacetate in the intracellular. (S)-Lactate:oxaloacetate oxidoreductase (EC 1.1.99.7), encoded by EC042_3915.
- H2O + (S)-lactaldehyde + NAD(+) <=> 2 H(+) + NADH(2-) + (S)-lactate in the intracellular. (S)-lactaldehyde:NAD+ oxidoreductase (EC 1.2.1.-, 1.2.1.21, 1.2.1.22), encoded by EC042_1546 or MetaCyc_GCV7_1560_MONOMER.
- 2 H(+) + pyruvate + 2 ferrocytochrome c <=> (S)-lactate + 2 ferricytochrome c in the intracellular. (S)-Lactate:ferricytochrome-c 2-oxidoreductase (EC 1.1.2.3), encoded by EC042_3915.
- H(+) + NADH(2-) + pyruvate <=> (S)-lactate + NAD(+) in the intracellular. (S)-Lactate:NAD+ oxidoreductase (EC 1.1.1.27), encoded by EC042_3915.
- H(+) + NADH(2-) + Enzyme N6-(lipoyl)lysine <=> dihydrolipoylprotein + NAD(+) in the intracellular. enzyme N6-(dihydrolipoyl)lysine:NAD+ oxidoreductase (EC 1.8.1.4), encoded by EC042_0115 or EC042_0743 or EC042_0744 or EC042_0113 or EC042_0114.
- H(+) + NADH(2-) + acetyl-CoA(4-) <=> CoA + acetaldehyde + NAD(+) in the intracellular. acetaldehyde:NAD+ oxidoreductase (CoA-acetylating) (EC 1.2.1.10), encoded by EC042_0388 or EC042_1294 or EC042_2654 or MetaCyc_GCV7_1668_MONOMER or MetaCyc_GCV7_3940_MONOMER or MetaCyc_GCV7_395_MONOMER or MetaCyc_GCV7_1303_MONOMER.
- H2O + acetaldehyde + NAD(+) <=> 2 H(+) + NADH(2-) + acetate in the intracellular. Acetaldehyde:NAD+ oxidoreductase (EC 1.17.1.4, 1.2.1.18, 1.2.1.19, 1.2.1.21, 1.2.1.22, 1.2.1.24, 1.2.1.28, 1.2.1.3, 1.2.1.31, 1.2.1.32, 1.2.1.36, 1.2.1.39, 1.2.1.41, 1.2.1.46, 1.2.1.47, 1.2.1.48, 1.2.1.5, 1.2.1.69, 1.2.1.8, 1.5.1.12), no gene assigned.
- acetyl phosphate(2-) + ADP <=> acetate + ATP in the intracellular. ATP:acetate phosphotransferase (EC 2.7.2.1, 2.7.2.15), encoded by EC042_2537 or MetaCyc_GCV7_2561_MONOMER.
- H2O + pyruvate + Ubiquinone <=> CO(2) + acetate + Ubiquinol in the intracellular. pyruvate:ubiquinone oxidoreductase (EC 1.2.5.1), encoded by EC042_0963.
- H(+) + acetate + ATP <=> diphosphate(3-) + acetyl AMP in the intracellular. ATP:acetate adenylyltransferase (EC 6.2.1.1), encoded by EC042_4440.
- H(+) + AMP + acetyl-CoA(4-) <=> CoA + acetyl AMP in the intracellular. acetyl adenylate:CoA acetyltransferase (EC 6.2.1.1), encoded by EC042_4440.
- acetyl phosphate(2-) + phosphate <=> diphosphate(3-) + acetate in the intracellular. diphosphate:acetate phosphotransferase (EC 2.7.2.12), encoded by EC042_2537.
- H2O + acetyl phosphate(2-) <=> H(+) + acetate + phosphate in the intracellular. Acetyl phosphate phosphohydrolase (EC 3.6.1.7), encoded by EC042_1054.
- CoA + acetate + ATP <=> acetyl-CoA(4-) + ADP + phosphate in the intracellular. Acetate:CoA ligase (ADP-forming) (EC 6.2.1.13), encoded by EC042_4440.
- H2O + acetyl-CoA(4-) + 3-methyl-2-oxobutanoate <=> H(+) + CoA + (2S)-2-isopropylmalate(2-) in the intracellular. acetyl-CoA:3-methyl-2-oxobutanoate C-acetyltransferase (thioester-hydrolysing, carboxymethyl-forming) (EC 2.3.3.13, 4.1.3.12), encoded by EC042_0077 or MetaCyc_GCV7_77_MONOMER.
- CoA + acetyl phosphate(2-) <=> acetyl-CoA(4-) + phosphate in the intracellular. acetyl-CoA:phosphate acetyltransferase (EC 2.3.1.8), encoded by EC042_2538 or EC042_2657 or MetaCyc_GCV7_2562_MONOMER.
- CoA + pyruvate <=> acetyl-CoA(4-) + formate in the intracellular. Acetyl-CoA:formate C-acetyltransferase (EC 1.97.1.4, 2.3.1.54), encoded by EC042_0912 or EC042_0993 or EC042_3406 or EC042_4326 or EC042_0113 or EC042_0114 or EC042_0115 or MetaCyc_GCV7_1003_MONOMER or MetaCyc_GCV7_922_MONOMER or MetaCyc_GCV7_4385_MONOMER.
- H2O + acetyl-CoA(4-) + glyoxylate <=> H(+) + CoA + (S)-malate in the intracellular. acetyl-CoA:glyoxylate C-acetyltransferase (thioester-hydrolysing, carboxymethyl-forming) (EC 2.3.3.9, 4.1.3.2), encoded by EC042_3258 or EC042_4376 or MetaCyc_GCV7_3297_MONOMER or MetaCyc_GCV7_4446_MONOMER.
- H(+) + oxaloacetate + NADPH <=> NADP(+) + (S)-malate in the intracellular. (S)-malate:NADP+ oxidoreductase (EC 1.1.1.299, 1.1.1.82), encoded by EC042_3521.
- H(+) + malonyl-CoA(5-) + ADP + phosphate <=> acetyl-CoA(4-) + ATP + bicarbonate in the intracellular. Acetyl-CoA:carbon-dioxide ligase (ADP-forming) (EC 6.4.1.2), encoded by EC042_0183 or EC042_2557 or EC042_3538 or EC042_3539.
- H(+) + CO(2) + reduced ferredoxin + acetyl-CoA(4-) <=> CoA + oxidized ferredoxin + pyruvate in the intracellular. pyruvate:ferredoxin 2-oxidoreductase (CoA-acetylating) (EC 1.2.7.-, 1.2.7.1), encoded by EC042_0113 or EC042_0114 or EC042_0115 or EC042_0912 or EC042_0993 or EC042_3406 or EC042_4326 or EC042_1524.
- pyruvate + ATP <=> H(+) + ADP + phosphoenolpyruvate in the intracellular. ATP:pyruvate 2-O-phosphotransferase (EC 2.7.1.40), encoded by EC042_1843 or EC042_2021 or EC042_1869 or MetaCyc_GCV7_1856_MONOMER or MetaCyc_GCV7_2034_MONOMER.
- H2O + pyruvate + ATP <=> 2 H(+) + AMP + phosphoenolpyruvate + phosphate in the intracellular. ATP:pyruvate,water phosphotransferase (EC 2.7.9.2), encoded by EC042_1869 or EC042_1843 or EC042_2021 or MetaCyc_GCV7_1882_MONOMER.
- pyruvate + ribonucleoside triphosphate <=> ribonucleoside diphosphate + phosphoenolpyruvate in the intracellular. NTP:pyruvate O2-phosphotransferase (EC 2.7.1.40), encoded by EC042_1843 or EC042_2021 or EC042_1869.
- H(+) + oxaloacetate + GTP <=> CO(2) + GDP(2-) + phosphoenolpyruvate in the intracellular. GTP:oxaloacetate carboxy-lyase (adding GTP;phosphoenolpyruvate-forming) (EC 4.1.1.32), encoded by EC042_3664 or EC042_4331.
- H(+) + CO(2) + phosphoenolpyruvate + IDP <=> ITP(3-) + oxaloacetate in the intracellular. ITP:oxaloacetate carboxy-lyase (adding ITP; phosphoenolpyruvate-forming) (EC 4.1.1.32, 4.1.1.49), encoded by EC042_3664 or EC042_4331.
- H(+) + pyruvate + dioxygen + phosphate <=> CO(2) + hydrogen peroxide + acetyl phosphate(2-) in the intracellular. Pyruvate:oxygen 2-oxidoreductase (phosphorylating) (EC 1.2.3.3), encoded by MetaCyc_GCV7_973_MONOMER.
- H2O + methylglyoxal + NAD(+) <=> 2 H(+) + NADH(2-) + pyruvate in the intracellular. pyruvaldehyde:NAD+ oxidoreductase (EC 1.2.1.22, 1.2.1.23, 1.2.1.8), encoded by EC042_1546.
- H(+) + NADH(2-) + pyruvate <=> (R)-lactate + NAD(+) in the intracellular. (R)-Lactate:NAD+ oxidoreductase (EC 1.1.1.28), encoded by EC042_1527 or EC042_2366 or MetaCyc_GCV7_1543_MONOMER or MetaCyc_GCV7_2394_MONOMER.
- H(+) + (R)-lactate + glutathione <=> (R)-S-lactoylglutathionate(1-) + H2O in the intracellular. (R)-S-Lactoylglutathione hydrolase (EC 3.1.2.6), encoded by EC042_0205 or MetaCyc_GCV7_209_MONOMER.
- methylglyoxal + glutathione <=> (R)-S-lactoylglutathionate(1-) in the intracellular. (R)-S-Lactoylglutathione methylglyoxal-lyase (isomerizing) (EC 4.4.1.5), encoded by EC042_1820 or MetaCyc_GCV7_1832_MONOMER.
- H2O + NAD(+) + (R)-lactaldehyde <=> 2 H(+) + NADH(2-) + (R)-lactate in the intracellular. (R)-Lactaldehyde:NAD+ 2-oxidoreductase (EC 1.2.1.21, 1.2.1.23), no gene assigned.
- H(+) + NADH(2-) + methylglyoxal <=> NAD(+) + (R)-lactaldehyde in the intracellular. (R)-Lactaldehyde:NAD+ oxidoreductase (EC 1.1.1.21, 1.1.1.78, 1.1.1.79), encoded by EC042_1098.
- H2O + acetyl-CoA(4-) <=> H(+) + CoA + acetate in the intracellular. Acetyl-CoA hydrolase (EC 3.1.2.1), encoded by MetaCyc_GCV7_3166_MONOMER.
- succinate(2-) + Ubiquinone <=> Ubiquinol + fumarate(2-) in the intracellular. Succinate:ubiquinone oxidoreductase (EC 1.3.5.1), encoded by EC042_0739 or EC042_0740 or EC042_0741 or EC042_0742 or EC042_4627 or EC042_4628 or EC042_4629 or EC042_4630.

Genes: EC042_0113, EC042_0079, EC042_0080, EC042_4025, EC042_4026, EC042_4146, EC042_4147, EC042_0114, EC042_0115, MetaCyc_GCV7_112_MONOMER, EC042_1843, EC042_2021, EC042_1869, MetaCyc_GCV7_1856_MONOMER, MetaCyc_GCV7_2034_MONOMER, EC042_0743, EC042_0744, EC042_3664, EC042_4331, MetaCyc_GCV7_3708_MONOMER, EC042_0749, EC042_1779, EC042_1780, EC042_4487, MetaCyc_GCV7_751_MONOMER, MetaCyc_GCV7_1791_MONOMER, MetaCyc_GCV7_1792_MONOMER, MetaCyc_GCV7_4553_MONOMER, EC042_3521, MetaCyc_GCV7_3558_MONOMER, EC042_2465, EC042_3042, EC042_0077, MetaCyc_GCV7_77_MONOMER, EC042_0388, EC042_1294, EC042_2654, MetaCyc_GCV7_1668_MONOMER, MetaCyc_GCV7_3940_MONOMER, MetaCyc_GCV7_395_MONOMER, MetaCyc_GCV7_1303_MONOMER, EC042_2538, EC042_2657, MetaCyc_GCV7_2562_MONOMER, EC042_2537, MetaCyc_GCV7_2561_MONOMER, MetaCyc_GCV7_1882_MONOMER, EC042_1546, EC042_1820, MetaCyc_GCV7_1832_MONOMER, EC042_1527, EC042_2366, MetaCyc_GCV7_1543_MONOMER, MetaCyc_GCV7_2394_MONOMER, EC042_0205, MetaCyc_GCV7_209_MONOMER, MetaCyc_GCV7_1560_MONOMER, EC042_1612, EC042_2662, MetaCyc_GCV7_1623_MONOMER, EC042_0912, EC042_0993, EC042_3406, EC042_4326, MetaCyc_GCV7_1003_MONOMER, MetaCyc_GCV7_922_MONOMER, MetaCyc_GCV7_4385_MONOMER, MetaCyc_GCV7_2694_MONOMER, EC042_2451, EC042_3258, EC042_4376, MetaCyc_GCV7_3297_MONOMER, MetaCyc_GCV7_4446_MONOMER, EC042_3915, EC042_0963, EC042_4440, EC042_0183, EC042_2557, EC042_3538, EC042_3539, EC042_1098, EC042_1054, EC042_1524, EC042_0739, EC042_0740, EC042_0741, EC042_0742, EC042_4627, EC042_4628, EC042_4629, EC042_4630, MetaCyc_GCV7_3166_MONOMER, MetaCyc_GCV7_973_MONOMER

Subsystem: Pyruvate metabolism